One subsystem of KBase model GCF_000317125.1, a genome-scale metabolic model of Chroococcidiopsis thermalis PCC 7203: 4 reactions and 10 genes.
The model file names no subsystems; reactions are grouped by the subsystem or pathway that their identifiers have in BiGG, VMH, KEGG or MetaCyc, so a group may be only a fragment of its pathway.

1. gamma-L-Glutamyl-L-cysteine:glycine ligase (ADP-forming), EC 6.3.2.3
   ATP + Glycine + gamma-Glutamylcysteine => ADP + Phosphate + GSH + H+  (cytosol)
   Genes: CHRO_RS08510

2. glutathione gamma-glutamylaminopeptidase, EC 2.3.2.2, 3.4.19.13
   H2O + GSH <=> L-Glutamate + Cys-Gly  (cytosol)
   Genes: CHRO_RS14160 and CHRO_RS25430 and CHRO_RS26400

3. L-cysteinylglycine dipeptidase, EC 3.4.11.1, 3.4.11.2, 3.4.11.23
   H2O + Cys-Gly <=> Glycine + L-Cysteine  (cytosol)
   Genes: CHRO_RS21825 or CHRO_RS23990 or CHRO_RS05335 or CHRO_RS05335

4. glutathione:NADP+ oxidoreductase, EC 1.6.4.2, 1.8.1.7
   NADP + 2 GSH <=> NADPH + H+ + Oxidized glutathione  (cytosol)
   Genes: CHRO_RS09935 and CHRO_RS27770 and CHRO_RS09940

Genes: CHRO_RS08510, CHRO_RS21825, CHRO_RS23990, CHRO_RS05335, CHRO_RS14160, CHRO_RS25430, CHRO_RS26400, CHRO_RS09935, CHRO_RS27770, CHRO_RS09940

Subsystem: Glutathione metabolism